A KEGG organism pathway
Organism: Pseudomonas aeruginosa UCBPP-PA14 (Prokaryotes > Bacteria > other Gammaproteobacteria > Pseudomonas)
Projected from a reference pathway through KEGG orthologs, so not all of it need apply to this organism.

Genes
  dnaQ (PA14_41050): DNA polymerase III, epsilon chain [K02342; EC 2.7.7.7]
  PA14_22380: putative nuclease [K02342; EC 2.7.7.7]
  dnaE (PA14_17260): DNA polymerase III, alpha subunit [K02337; EC 2.7.7.7]
  dnaX (PA14_44630): DNA polymerase subunits gamma and tau [K02343; EC 2.7.7.7]
  holB (PA14_25760): DNA polymerase III, delta prime subunit [K02341; EC 2.7.7.7]
  holA (PA14_12200): DNA polymerase III, delta subunit [K02340; EC 2.7.7.7]
  holC (PA14_14460): DNA polymerase holoenzyme chi subunit [K02339; EC 2.7.7.7]
  dnaN (PA14_00020): DNA polymerase III, beta chain [K02338; EC 2.7.7.7]
  dnaB (PA14_65130): replicative DNA helicase [K02314; EC 5.6.2.3]
  PA14_58990: Putative DNA helicase [K02314; EC 5.6.2.3]
  dnaG (PA14_07530): putative DNA primase [K02316; EC 2.7.7.101]
  ssb (PA14_09200): single-stranded DNA-binding protein [K03111]
  PA14_59150: putative single-stranded DNA binding protein [K03111]
  rnhA (PA14_41060): ribonuclease H [K03469; EC 3.1.26.4]
  rnhB (PA14_17230): ribonuclease HII [K03470; EC 3.1.26.4]
  polA (PA14_72490): DNA polymerase I [K02335; EC 2.7.7.7]
  lig (PA14_44660): DNA ligase [K01972; EC 6.5.1.2]

The pathway described above: DNA replication - Pseudomonas aeruginosa UCBPP-PA14
KEGG pathway pau03030
Class: Genetic Information Processing > Replication and repair

A complex network of interacting proteins and enzymes is required for DNA replication. Generally, DNA replication follows a multistep enzymatic pathway. At the DNA replication fork, a DNA helicase (DnaB or MCM complex) precedes the DNA synthetic machinery and unwinds the duplex parental DNA in cooperation with the SSB or RPA. On the leading strand, replication occurs continuously in a 5 to 3 direction, whereas on the lagging strand, DNA replication occurs discontinuously by synthesis and joining of short Okazaki fragments. In prokaryotes, the leading strand replication apparatus consists of a DNA polymerase (pol III core), a sliding clamp (beta), and a clamp loader (gamma delta complex). The DNA primase (DnaG) is needed to form RNA primers. Normally, during replication of the lagging-strand DNA template, an RNA primer is removed either by an RNase H or by the 5 to 3 exonuclease activity of DNA pol I, and the DNA ligase joins the Okazaki fragments. In eukaryotes, three DNA polymerases (alpha, delta, and epsilon) have been identified. DNA primase forms a permanent complex with DNA polymerase alpha. PCNA and RFC function as a clamp and a clamp loader. FEN 1 and RNase H1 remove the RNA from the Okazaki fragments and DNA ligase I joins the DNA.
